Glutamate metabolism in an organism or community that the file does not name
Subsystem of SRR9205817.asm1 (Gibbons-Lab/2021_microbiome_course_data), a genome-scale metabolic model of an organism or community that the file does not name. It holds 8 reactions and 16 genes.
The model file names no subsystems; reactions are grouped by the subsystem or pathway that their identifiers have in BiGG, VMH, KEGG or MetaCyc, so a group may be only a fragment of its pathway.

- L-Glutamine + H2O => L-Glutamate + Ammonium in the periplasm. Glutaminase (EC 1.4.1.13, 1.4.7.1, 3.5.1.2, 3.5.1.38, 4.3.3.6, 6.3.4.2, 6.3.5.2, 6.3.5.4, 6.3.5.5), encoded by k141_110_64 or k141_53_37. Rhea 15889, 15890; KEGG R00256; MetaNetX MNXR100030.
- ATP + L-Glutamate + Ammonium => ADP + L-Glutamine + H+ + Phosphate in the cytosol. Glutamine synthetase (EC 6.3.1.2), encoded by k141_73_80. Rhea 16169, 16170; KEGG R00253; MetaNetX MNXR100024.
- L-Glutamine + H2O => L-Glutamate + Ammonium in the cytosol. Glutaminase (EC 1.4.1.13, 1.4.7.1, 3.5.1.2, 3.5.1.38, 4.3.3.6, 6.3.4.2, 6.3.5.2, 6.3.5.4, 6.3.5.5), encoded by k141_110_34 or k141_110_35 or k141_110_58 or k141_142_5 or k141_144_5 or k141_43_33 or k141_53_37 or k141_73_88. Rhea 15889, 15890; KEGG R00256; MetaNetX MNXR100030.
- L-Glutamate + H+ => 4-Aminobutanoate + CO2 in the cytosol. Glutamate Decarboxylase (EC 4.1.1.15), encoded by k141_130_83 or k141_144_6. Rhea 17785, 17786; KEGG R00261; MetaNetX MNXR95942.
- L-Glutamate + H2O + NAD+ <=> 2-Oxoglutarate + H+ + NADH + Ammonium in the cytosol. Glutamate dehydrogenase  NAD (EC 1.4.1.2, 1.4.1.3, 1.4.1.4), encoded by k141_71_74. Rhea 15133, 15134; KEGG R00243; MetaNetX MNXR100085.
- L-Glutamate + H2O + NADP+ <=> 2-Oxoglutarate + H+ + NADPH + Ammonium in the cytosol. Glutamate dehydrogenase (NADP) (EC 1.4.1.13, 1.4.1.3, 1.4.1.4), encoded by k141_71_74 or (k141_110_38 and k141_43_33). Rhea 11612, 11613; KEGG R00248; MetaNetX MNXR100086.
- 2-Oxoglutarate + L-Glutamine + H+ + NADH => 2 L-Glutamate + NAD+ in the cytosol. Glutamate synthase  NADH2 (EC 1.4.1.14), encoded by k141_110_38 or k141_39_46 or k141_43_33 or (k141_110_38 and k141_110_39). Rhea 13753, 13754; KEGG R00093; MetaNetX MNXR100289.
- 2-Oxoglutarate + L-Glutamine + H+ + NADPH => 2 L-Glutamate + NADP+ in the cytosol. Glutamate synthase (NADPH) (EC 1.4.1.13), encoded by k141_110_38 or k141_39_46 or k141_43_33 or (k141_110_38 and k141_110_39) or (k141_110_38 and k141_43_33). Rhea 15501, 15502; KEGG R00114; MetaNetX MNXR100291.

Genes: k141_73_80, k141_130_83, k141_144_6, k141_71_74, k141_110_38, k141_43_33, k141_110_34, k141_110_35, k141_110_58, k141_142_5, k141_144_5, k141_53_37, k141_73_88, k141_110_64, k141_39_46, k141_110_39